# Ribose Degradation (SMP0352810, PW358602)

Organism: Escherichia coli O55:H7 str. CB9615
Category: Metabolite Pathway / Metabolic
Propagated by homology from SMP0002114

## Description
Escherichia coli can utilize the monosaccharide D-ribose as the sole source of carbon and energy for the cell. A high-affinity ABC transport system transports D-ribose into the cell as unphosphorylated beta-D-ribopyranose. Ribose pyranase converts between the furanose and pyranose forms of beta-D-ribose. D-ribofuranose converts between the alpha and beta anomers quickly and spontaneously. Ribokinase converts D-ribose to the pentose phosphate pathway intermediate, D-ribose 5-phosphate, which can enter the central metabolism pathways to meet the cells needs.

## References
PMID 3011793, PMID 7686882, PMID 9278503, PMID 3011794, PMID 3086314, PMID 6313683